One subsystem of AGORA 1.03 Actinomyces oris K20, a genome-scale metabolic model of Actinomyces oris K20: 15 reactions and 14 genes.

1. 1-Pyrroline-4-hydroxy-2-carboxylate aminohydrolase (decyclizing)
   1-Pyrroline-4-hydroxy-2-carboxylate + Water + proton <=> 2,5-Dioxopentanoate + Ammonium  (cytosol)
   Genes: g.27961.CDS.1750

2. acetylornithine transaminase, EC 2.6.1.11
   N(2)-acetyl-L-ornithine + 2-Oxoglutarate <=> 2-acetamido-5-oxopentanoate + L-glutamate(1-)  (cytosol)
   Genes: g.27961.CDS.926

3. ornithine transacetylase, EC 2.3.1.35
   N(2)-acetyl-L-ornithine + L-glutamate(1-) <=> N-acetyl-L-glutamate(2-) + Ornithine  (cytosol)
   Genes: g.27961.CDS.769

4. acetylglutamate kinase, EC 2.7.2.8
   N-acetyl-L-glutamate(2-) + ATP => N-acetyl-L-gamma-glutamyl phosphate(3-) + ADP  (cytosol)
   Genes: g.27961.CDS.910 or g.27961.CDS.910

5. Adenosylmethionine decarboxylase
   S-Adenosyl-L-methionine + proton <=> S-Adenosylmethioninamine + carbon dioxide  (cytosol)
   Genes: g.27961.CDS.2061

6. Arginine deiminase
   L-argininium(1+) + Water => L-citrulline + Ammonium  (cytosol)
   Genes: (g.27961.CDS.1084 or g.27961.CDS.479) or (g.27961.CDS.479 or g.27961.CDS.1084)

7. Carbamate kinase, EC 2.7.2.2
   ATP + carbon dioxide + Ammonium <=> ADP + Carbamoyl phosphate + 2 proton  (cytosol)
   Genes: g.27961.CDS.1435

8. L-Erythro-4-Hydroxyglutamate:2-Oxoglutarate Aminotransferase, EC 2.6.1.23
   2-Oxoglutarate + erythro-4-hydroxy-L-glutamate(1-) => 4-hydroxy-2-oxoglutarate(2-) + L-glutamate(1-)  (cytosol)
   Genes: g.27961.CDS.1803 or g.27961.CDS.2069

9. Glutamate-5-semialdehyde dehydrogenase, reversible
   L-Glutamate 5-phosphate + proton + Nicotinamide adenine dinucleotide phosphate - reduced <=> L-Glutamate 5-semialdehyde + Nicotinamide adenine dinucleotide phosphate + hydrogenphosphate  (cytosol)
   Genes: g.27961.CDS.1599

10. methylthioadenosine nucleosidase, EC 3.2.2.16, 3.2.2.9
   5-Methylthioadenosine + Water => 5-Methylthio-D-ribose + Adenine  (cytosol)
   Genes: g.27961.CDS.993 and g.27961.CDS.993

11. L-ProlineNADP+ 5-oxidoreductase
   Nicotinamide adenine dinucleotide phosphate + L-proline <=> 1-Pyrroline-5-carboxylate + 2 proton + Nicotinamide adenine dinucleotide phosphate - reduced  (cytosol)
   Genes: g.27961.CDS.219

12. L-ProlineNAD+ 5-Oxidoreductase, EC 1.5.1.2, 1.5.99.8
   Nicotinamide adenine dinucleotide + L-proline => 1-Pyrroline-5-carboxylate + 2 proton + Nicotinamide adenine dinucleotide - reduced  (cytosol)
   Genes: g.27961.CDS.219

13. Proline Dehydrogenase, EC 1.5.-.-, 1.5.99.8
   Flavin adenine dinucleotide oxidized + L-proline => 1-Pyrroline-5-carboxylate + Flavin adenine dinucleotide reduced + proton  (cytosol)
   Genes: g.27961.CDS.1144

14. Proline dehydrogenase (trans-4-Hydroxy-L-proline)
   trans-4-hydroxy-L-proline + Flavin adenine dinucleotide oxidized <=> L-1-Pyrroline-3-hydroxy-5-carboxylate + Flavin adenine dinucleotide reduced + proton  (cytosol)
   Genes: g.27961.CDS.1144

15. Succinylarginine dihydrolase, EC 3.5.3.23
   2 Water + 2 proton + N2-Succinyl-L-arginine => carbon dioxide + 2 Ammonium + N2-Succinyl-L-ornithine  (cytosol)
   Genes: g.27961.CDS.1084 or g.27961.CDS.479

Genes: g.27961.CDS.1750, g.27961.CDS.910, g.27961.CDS.926, g.27961.CDS.2061, g.27961.CDS.1084, g.27961.CDS.479, g.27961.CDS.1435, g.27961.CDS.1803, g.27961.CDS.2069, g.27961.CDS.1599, g.27961.CDS.993, g.27961.CDS.769, g.27961.CDS.219, g.27961.CDS.1144

Subsystem: Arginine and proline metabolism